Nucleotide salvage pathway in Streptococcus intermedius F0395
Subsystem of AGORA2 Streptococcus intermedius F0395, a genome-scale metabolic model of Streptococcus intermedius F0395, version 2.01. It holds 4 reactions and 6 genes.

- Adenine + 5-Phospho-alpha-D-ribose 1-diphosphate → AMP + Diphosphate in the cytosol. Adenine Phosphoribosyltransferase (EC 2.4.2.7, 2.4.2.8), encoded by HMPREF9682_RS04165 or WP_006267445.1.
- Guanine + 5-Phospho-alpha-D-ribose 1-diphosphate → GMP + Diphosphate in the cytosol. Guanine Phosphoribosyltransferase (EC 2.4.2.22, 2.4.2.7, 2.4.2.8), encoded by HMPREF9682_RS09420.
- Hypoxanthine + 5-Phospho-alpha-D-ribose 1-diphosphate → IMP + Diphosphate in the cytosol. Hypoxanthine Phosphoribosyltransferase (Hypoxanthine) (EC 2.4.2.8), encoded by HMPREF9682_RS09420.
- 5-Phospho-alpha-D-ribose 1-diphosphate + uracil → Diphosphate + UMP in the cytosol. uracil phosphoribosyltransferase (EC 2.4.2.9), encoded by HMPREF9682_RS02130 and (upp or HMPREF9682_RS04990 or HMPREF9682_RS02130).